ML_bin_33_pep (JianfengLiu1/Biohydrogen_GEMs_iMeta): Pyruvate metabolism
Organism: an organism or community that the file does not name
7 reactions and 10 genes.
The model file names no subsystems; reactions are grouped by the subsystem or pathway that their identifiers have in BiGG, VMH, KEGG or MetaCyc, so a group may be only a fragment of its pathway.

reaction | equation | compartment | EC | gene rule | PMID
Acetate kinase | Acetate + ATP <-> Acetyl phosphate + ADP | cytosol | 2.7.2.1, 2.7.2.15 | ML_bin_33_GM000593 | -
Phosphotransacetylase | Acetyl-CoA + Phosphate <-> Acetyl phosphate + Coenzyme A | cytosol | 2.3.1.8 | ML_bin_33_GM000438 or ML_bin_33_GM000592 or ML_bin_33_GM000594 | -
Acetyl-CoA synthetase | Acetate + ATP + Coenzyme A -> Acetyl-CoA + AMP + Diphosphate | cytosol | 6.2.1.1 | ML_bin_33_GM000637 | -
Alcohol dehydrogenase  reverse rxn  acetaldehyde   ethanol | Acetaldehyde + H+ + Nicotinamide adenine dinucleotide - reduced <-> Ethanol + Nicotinamide adenine dinucleotide | cytosol | 1.1.1.1, 1.1.1.71 | ML_bin_33_GM000021 or ML_bin_33_GM000414 | -
D-lactate dehydrogenase | D-Lactate + Nicotinamide adenine dinucleotide <-> H+ + Nicotinamide adenine dinucleotide - reduced + Pyruvate | cytosol | 1.1.1.28 | - | -
Pyruvate formate lyase | Coenzyme A + Pyruvate -> Acetyl-CoA + Formate | cytosol | 2.3.1.54 | ML_bin_33_GM000443 or ML_bin_33_GM000444 | -
Sodium transport out via ABC system | ATP [cytosol] + H2O [cytosol] + Sodium [cytosol] -> ADP [cytosol] + H+ [cytosol] + Sodium [extracellular space] + Phosphate [cytosol] | several | 3.6.3.15, 3.6.3.7 | ML_bin_33_GM000268 | -

Genes: ML_bin_33_GM000593, ML_bin_33_GM000637, ML_bin_33_GM000021, ML_bin_33_GM000414, ML_bin_33_GM000268, ML_bin_33_GM000443, ML_bin_33_GM000444, ML_bin_33_GM000438, ML_bin_33_GM000592, ML_bin_33_GM000594